iJN1463_naringeninB12 (ivanmm25/FLYCOP_tools): Valine, leucine, and isoleucine metabolism
Organism: Pseudomonas putida KT2440
25 reactions and 20 genes.
The model file names no subsystems; reactions are grouped by the subsystem or pathway that their identifiers have in BiGG, VMH, KEGG or MetaCyc, so a group may be only a fragment of its pathway.

reaction | equation | compartment | EC | gene rule | PMID
Acyl CoA dehydrogenase  isobutyryl CoA | O2 + 2 Isobutyryl-CoA → 2 2-Methylprop-2-enoyl-CoA + 2 H2O | cytosol | 1.3.99.2 | - | -
Dihydroxy-acid dehydratase (2,3-dihydroxy-3-methylbutanoate) | (R)-2,3-Dihydroxy-3-methylbutanoate → 3-Methyl-2-oxobutanoate + H2O | cytosol | 4.2.1.9 | PP_5128 | -
2-isopropylmalate synthase | 3-Methyl-2-oxobutanoate + Acetyl-CoA + H2O → 3-Carboxy-3-hydroxy-4-methylpentanoate + CoA + H+ | cytosol | 2.3.3.13 | PP_1025 | -
2-isopropylmalate hydratase | 2-Isopropylmaleate + H2O ⇌ 3-Carboxy-3-hydroxy-4-methylpentanoate | cytosol | 4.2.1.33 | PP_1985 and PP_1986 | -
Valine dehydrogenase | H2O + NAD+ + L-Valine ⇌ 3-Methyl-2-oxobutanoate + H+ + NADH + Ammonium | cytosol | 1.4.1.23, 1.4.1.9 | PP_4617 | -
Valine transaminase | 2-Oxoglutarate + L-Valine ⇌ 3-Methyl-2-oxobutanoate + L-Glutamate | cytosol | 2.6.1.42, 2.6.1.6 | PP_3511 | -
Isoleucine transaminase | 2-Oxoglutarate + L-Isoleucine ⇌ (S)-3-Methyl-2-oxopentanoate + L-Glutamate | cytosol | 2.6.1.42 | PP_3511 | -
Valine dehydrogenase | H2O + NAD+ + L-Isoleucine ⇌ (S)-3-Methyl-2-oxopentanoate + H+ + NADH + Ammonium | cytosol | - | PP_4617 | -
Leucine transaminase | 2-Oxoglutarate + L-Leucine ⇌ 4-Methyl-2-oxopentanoate + L-Glutamate | cytosol | 2.6.1.42, 2.6.1.6, 2.6.1.67 | PP_3511 | -
L leucine dehydrogenase | L-Leucine + H2O + NAD+ ⇌ 4-Methyl-2-oxopentanoate + H+ + NADH + Ammonium | cytosol | 1.4.1.9 | PP_4617 | -
3-isopropylmalate dehydrogenase | 3-Carboxy-2-hydroxy-4-methylpentanoate + NAD+ → 3-Carboxy-4-methyl-2-oxopentanoate + H+ + NADH | cytosol | 1.1.1.85 | PP_1988 | -
2-Oxo-4-methyl-3-carboxypentanoate decarboxylation | 3-Carboxy-4-methyl-2-oxopentanoate + H+ → 4-Methyl-2-oxopentanoate + CO2 | cytosol | 1.1.1.85 | PP_s0001 | -
3-isopropylmalate dehydratase | 3-Carboxy-2-hydroxy-4-methylpentanoate ⇌ 2-Isopropylmaleate + H2O | cytosol | 4.2.1.33 | PP_1985 and PP_1986 | -
Isovaleryl CoA synthetase | 3-Methylbutanoic acid + ATP + CoA → AMP + Isovaleryl-CoA + Diphosphate | cytosol | - | PP_4063 | -
Ketol-acid reductoisomerase (2,3-dihydroxy-3-methylbutanoate) | (R)-2,3-Dihydroxy-3-methylbutanoate + NADP+ ⇌ (S)-2-Acetolactate + H+ + NADPH | cytosol | 1.1.1.383, 1.1.1.86 | PP_4678 | -
Dihydroxy-acid dehydratase (2,3-dihydroxy-3-methylbutanoate) | (R)-2,3-Dihydroxy-3-methylbutanoate → 3-Methyl-2-oxobutanoate + H2O | cytosol | 4.2.1.9 | PP_5128 | -
Valyl-tRNA synthetase | ATP + TRNA(Val) + L-Valine → AMP + Diphosphate + L-Valyl-tRNA(Val) | cytosol | 6.1.1.9 | PP_0977 | -
L-threonine deaminase | L-Threonine → 2-Oxobutanoate + Ammonium | cytosol | 4.3.1.19 | PP_3446 or PP_4430 or PP_5149 | -
2-aceto-2-hydroxybutanoate synthase | 2-Oxobutanoate + H+ + Pyruvate → (S)-2-Aceto-2-hydroxybutanoate + CO2 | cytosol | 2.2.1.6 | PP_4679 and PP_4680 | -
Ketol-acid reductoisomerase (2-Acetolactate) | (S)-2-Aceto-2-hydroxybutanoate + H+ + NADPH ⇌ (R)-2,3-Dihydroxy-3-methylpentanoate + NADP+ | cytosol | 1.1.1.86 | PP_4678 | -
Dihydroxy-acid dehydratase (2,3-dihydroxy-3-methylpentanoate) | (R)-2,3-Dihydroxy-3-methylpentanoate → (S)-3-Methyl-2-oxopentanoate + H2O | cytosol | 4.2.1.9 | PP_5128 | -
3-hydroxyisobutyryl-CoA hydrolase | (S)-3-Hydroxyisobutyryl-CoA + H2O → 3-Hydroxy-2-methylpropanoate + CoA + H+ | cytosol | 3.1.2.4 | - | -
3-hydroxyisobutyrate dehydrogenase | 3-Hydroxy-2-methylpropanoate + NAD+ → H+ + (S)-Methylmalonate semialdehyde + NADH | cytosol | 1.1.1.35 | PP_4666 | -
L 3 aminoisobutyrate transaminase | L-Alanine + (S)-Methylmalonate semialdehyde ⇌ L-3-Amino-isobutanoate + Pyruvate | cytosol | - | PP_0596 | -
Acetolactate synthase | H+ + 2 Pyruvate → (S)-2-Acetolactate + CO2 | cytosol | 2.2.1.6 | (PP_4679 and PP_4680) or PP_1157 or PP_3365 | -

Genes: PP_0596, PP_5128, PP_4666, PP_4617, PP_3511, PP_1988, PP_1985, PP_1986, PP_1025, PP_4063, PP_4678, PP_s0001, PP_0977, PP_3446, PP_4430, PP_5149, PP_4679, PP_4680, PP_1157, PP_3365